Lactobacillus jensenii 1153 (Tjmoutinho/Lactobacillus): Pyrimidine metabolism
Organism: Lactobacillus jensenii 1153
35 reactions and 24 genes.
The model file names no subsystems; reactions are grouped by the subsystem or pathway that their identifiers have in BiGG, VMH, KEGG or MetaCyc, so a group may be only a fragment of its pathway.

1. ATP:CMP phosphotransferase (rxn00364_c), EC 2.7.4.14, 2.7.4.25
   ATP + CMP + H+ ⇌ ADP + CDP  (cytosol)
   Genes: 440497_._10_._peg_._522

2. ATP:CDP phosphotransferase (rxn00409_c), EC 2.7.4.6
   ATP + CDP ⇌ ADP + CTP  (cytosol)
   Genes: 440497_._10_._peg_._387

3. 2'-Deoxyuridine 5'-triphosphate:oxydized-thioredoxin 2'-oxidoreductase (rxn05235_c), EC 1.17.4.2
   CTP + trdrd → H2O + dCTP + trdox  (cytosol)
   Genes: 440497_._10_._peg_._702

4. ATP:dCDP phosphotransferase (rxn01673_c), EC 2.7.4.6
   ATP + dCDP ⇌ ADP + dCTP  (cytosol)
   Genes: 440497_._10_._peg_._387

5. dCTP aminohydrolase (dUMP-forming) (rxn05059_c), EC 3.5.4.30
   2 H2O + dCTP ⇌ PPi + NH3 + H+ + dUMP  (cytosol)
   Genes: 440497_._10_._peg_._1013

6. ATP:deoxyuridine 5'-phosphotransferase (rxn01518_c), EC 2.7.1.21
   ATP + Deoxyuridine ⇌ ADP + H+ + dUMP  (cytosol)
   Genes: 440497_._10_._peg_._646

7. ATP:dUMP phosphotransferase (rxn01517_c), EC 2.7.4.4, 2.7.4.9
   ATP + H+ + dUMP ⇌ ADP + dUDP  (cytosol)
   Genes: 440497_._10_._peg_._1276

8. ATP:dUDP phosphotransferase (rxn01678_c), EC 2.7.4.6
   ATP + dUDP ⇌ ADP + dUTP  (cytosol)
   Genes: 440497_._10_._peg_._387

9. dUTP nucleotidohydrolase (rxn01519_c), EC 3.6.1.19, 3.6.1.23
   H2O + dUTP → PPi + 2 H+ + dUMP  (cytosol)
   Genes: 440497_._10_._peg_._1447 or 440497_._10_._peg_._1169

10. 5,10-Methylenetetrahydrofolate:dUMP C-methyltransferase (rxn01520_c), EC 2.1.1.45
   5-10-Methylenetetrahydrofolate + dUMP → dTMP + Dihydrofolate  (cytosol)
   Genes: 440497_._10_._peg_._1055

11. ATP:thymidine 5'-phosphotransferase (rxn01143_c), EC 2.7.1.21
   ATP + Thymidine ⇌ ADP + H+ + dTMP  (cytosol)
   Genes: 440497_._10_._peg_._646

12. ATP:dTMP phosphotransferase (rxn01513_c), EC 2.7.4.12, 2.7.4.13, 2.7.4.9
   ATP + H+ + dTMP ⇌ ADP + dTDP  (cytosol)
   Genes: 440497_._10_._peg_._1419

13. ATP:dTDP phosphotransferase (rxn01512_c), EC 2.7.4.6
   ATP + dTDP ⇌ ADP + TTP  (cytosol)
   Genes: 440497_._10_._peg_._387

14. NADPH:oxidized-thioredoxin oxidoreductase (rxn05289_c), EC 1.6.4.5, 1.8.1.9
   NADPH + H+ + trdox ⇌ NADP + trdrd  (cytosol)
   Genes: 440497_._10_._peg_._1194 or 440497_._10_._peg_._1380

15. 2'-Deoxyuridine 5'-triphosphate:oxydized-thioredoxin 2'-oxidoreductase (rxn05236_c), EC 1.17.4.2
   UTP + trdrd → H2O + dUTP + trdox  (cytosol)
   Genes: 440497_._10_._peg_._702

16. UTP:ammonia ligase(ADP-forming) (rxn00410_c), EC 6.3.4.2
   ATP + NH3 + UTP ⇌ ADP + Phosphate + CTP + 2 H+  (cytosol)
   Genes: 440497_._10_._peg_._755

17. ATP:dCMP phosphotransferase (rxn01219_c), EC 2.7.4.14, 2.7.4.25
   ATP + H+ + dCMP ⇌ ADP + dCDP  (cytosol)
   Genes: 440497_._10_._peg_._522

18. dCMP aminohydrolase (rxn01217_c), EC 3.5.4.12
   H2O + H+ + dCMP → NH3 + dUMP  (cytosol)
   Genes: 440497_._10_._peg_._738

19. ITP:cytidine 5'-phosphotransferase (rxn00707_c), EC 2.7.1.48
   ITP + Cytidine ⇌ CMP + H+ + IDP  (cytosol)
   Genes: 440497_._10_._peg_._522

20. ITP:uridine 5'-phosphotransferase (rxn00715_c), EC 2.7.1.48
   ITP + Uridine ⇌ H+ + IDP + UMP  (cytosol)
   Genes: 440497_._10_._peg_._1308

21. GTP:uridine 5'-phosphotransferase (rxn00713_c), EC 2.7.1.48
   GTP + Uridine ⇌ GDP + H+ + UMP  (cytosol)
   Genes: 440497_._10_._peg_._1308

22. ATP:UMP phosphotransferase (rxn00119_c), EC 2.7.4.14, 2.7.4.22, 2.7.4.4
   ATP + H+ + UMP ⇌ ADP + UDP  (cytosol)
   Genes: 440497_._10_._peg_._1328 or 440497_._10_._peg_._1276

23. ATP:uridine 5'-phosphotransferase (rxn00709_c), EC 2.7.1.48
   ATP + Uridine ⇌ ADP + H+ + UMP  (cytosol)
   Genes: 440497_._10_._peg_._1308

24. GTP:cytidine 5'-phosphotransferase (rxn00369_c), EC 2.7.1.-, 2.7.1.48
   GTP + Cytidine ⇌ GDP + CMP + H+  (cytosol)
   Genes: 440497_._10_._peg_._1308

25. 2',3'-Cyclic CMP 3'-nucleotidohydrolase (rxn02762_c), EC 3.1.4.16
   H2O + 2',3'-Cyclic CMP → H+ + 3'-CMP  (cytosol)
   Genes: 440497_._10_._peg_._537

26. 2',3'-Cyclic UMP 3'-nucleotidohydrolase (rxn02522_c), EC 3.1.4.16
   H2O + 2',3'-Cyclic UMP → H+ + 3'-UMP  (cytosol)
   Genes: 440497_._10_._peg_._537

27. uracil hydro-lyase (adding D-ribose 5-phosphate;pseudouridine-5'-phosphate-forming) (rxn00776_c), EC 3.2.-.-, 4.2.1.70
   Uracil + ribose-5-phosphate → H2O + Pseudouridine 5'-phosphate  (cytosol)
   Genes: 440497_._10_._peg_._1545 and 440497_._10_._peg_._526 and 440497_._10_._peg_._616

28. UMP:diphosphate phospho-alpha-D-ribosyltransferase (rxn00711_c), EC 2.4.2.9
   Uracil + PRPP → PPi + H+ + UMP  (cytosol)
   Genes: 440497_._10_._peg_._642

29. hydrogen-carbonate:L-glutamine amido-ligase (ADP-forming, carbamate-phosphorylating) (rxn00414_c), EC 6.3.5.5
   H2O + 2 ATP + L-Glutamine + H2CO3 → 2 ADP + Phosphate + L-Glutamate + 2 H+ + Carbamoylphosphate  (cytosol)
   Genes: 440497_._10_._peg_._1546 and 440497_._10_._peg_._1547

30. ATP:cytidine 5'-phosphotransferase (rxn00365_c), EC 2.7.1.-, 2.7.1.213, 2.7.1.48
   ATP + Cytidine ⇌ ADP + CMP + H+  (cytosol)
   Genes: 440497_._10_._peg_._1308

31. Deoxycytidine aminohydrolase (rxn01800_c), EC 3.5.4.14, 3.5.4.5
   H2O + H+ + Deoxycytidine → NH3 + Deoxyuridine  (cytosol)
   Genes: 440497_._10_._peg_._1013 or 440497_._10_._peg_._1269

32. Cytidine aminohydrolase (rxn01368_c), EC 3.5.4.5
   H2O + H+ + Cytidine → NH3 + Uridine  (cytosol)
   Genes: 440497_._10_._peg_._1013 or 440497_._10_._peg_._1269

33. ATP:UDP phosphotransferase (rxn00117_c), EC 2.7.4.6
   ATP + UDP ⇌ ADP + UTP  (cytosol)
   Genes: 440497_._10_._peg_._387

34. UTP:L-glutamine amido-ligase (ADP-forming) (rxn00412_c), EC 6.3.4.2
   H2O + ATP + L-Glutamine + UTP → ADP + Phosphate + L-Glutamate + CTP + 2 H+  (cytosol)
   Genes: 440497_._10_._peg_._755

35. UTP:cytidine 5'-phosphotransferase (rxn00368_c), EC 2.7.1.48
   UTP + Cytidine ⇌ UDP + CMP + H+  (cytosol)
   Genes: 440497_._10_._peg_._1308